One subsystem of Arnold2014_fum2_Cntl_Loopless_Cyclic_D0 (HAHerrmann/FluxSamplingCol0Fum2), a genome-scale metabolic model of Arabidopsis thaliana: 7 reactions and 9 genes.

1. Glu synthase, EC 1.4.1.13
   alpha-Ketoglutarate, 2-Oxoglutarate + NADPH + Glutamine + H+, proton <-> NADP+ + 2 Glutamate  (chloroplast)
   Genes: GLT1

2. Glnase_c, EC 3.5.1.2
   Glutamine + H2O, water -> Ammonia + Glutamate  (cytosol)
   Genes: PDX2 Closed in the default model.

3. Glu dehydrogenase, EC 1.4.1.4
   H2O, water + NADP+ + Glutamate <-> alpha-Ketoglutarate, 2-Oxoglutarate + NADPH + Ammonia  (cytosol)
   Genes: AT1G51720

4. Glu synthase, EC 1.4.1.14
   H+, proton + alpha-Ketoglutarate, 2-Oxoglutarate + NADH + Glutamine -> NAD+ + 2 Glutamate  (chloroplast)
   Genes: GLT1 Closed in the default model.

5. Glu synthase (FeS-Fd), EC 1.4.7.1
   2 H+, proton + alpha-Ketoglutarate, 2-Oxoglutarate + Glutamine + 2 Reduced ferredoxin -> 2 Oxidized ferredoxin + 2 Glutamate  (chloroplast)
   Genes: GLU1 or GLU2

6. Glu dehydrogenase, EC 1.4.1.3
   H+, proton + NADH + Ammonia + alpha-Ketoglutarate, 2-Oxoglutarate -> H2O, water + Glutamate + NAD+  (mitochondrion)
   Genes: 6*(GDH1 or GDH2 or GDH3) Closed in the default model.

7. Glu dehydrogenase, EC 1.4.1.3
   NADPH + H+, proton + Ammonia + alpha-Ketoglutarate, 2-Oxoglutarate <-> H2O, water + NADP+ + Glutamate  (mitochondrion)
   Genes: 6*(GDH1 or GDH2 or GDH3)

Subsystem: glutamate synthesis